De Novo Triacylglycerol Biosynthesis TG(22:0/a-13:0/a-17:0) (SMP0102603, PW103643)

Organism: Mus musculus
Category: Metabolic

Summary
A triglyceride (TG, triacylglycerol, TAG, or triacylglyceride) is an ester derived from glycerol and three fatty acids. Triglycerides are the main constituents of body fat in humans and other animals, as well as vegetable fat. They are also present in the blood to enable the bidirectional transference of adipose fat and blood glucose from the liver, and are a major component of human skin oils (Wikipedia). De novo biosynthesis of triglycerides is also known as the phosphatidic acid pathway, and it is mainly associated with the liver and adipose tissue. All membrane-localized enzymes are coloured dark green in the image. First, dihydroxyacetone phosphate (or glycerone phosphate) from glycolysis is used by the cytosolic enzyme glycerol-3-phosphate dehydrogenase [NAD(+)] to synthesize sn-glycerol 3-phosphate. Second, the mitochondrial outer membrane enzyme glycerol-3-phosphate acyltransferase esterifies an acyl-group to the sn-1 position of sn-glycerol 3-phosphate to form 1-acyl-sn-glycerol 3-phosphate (lysophosphatidic acid or LPA). The next three steps are localized to the endoplasmic reticulum membrane. The enzyme 1-acyl-sn-glycerol-3-phosphate acyltransferase converts LPA into phosphatidic acid (1,2-diacyl-sn-glycerol 3-phosphate) by esterifying an acyl-group to the sn-2 position of the glycerol backbone. Next, magnesium-dependent phosphatidate phosphatase catalyzes the conversion of phosphatidic acid into diacylglycerol. Last, the enzyme diacylglycerol O-acyltransferase synthesizes triacylglycerol from diacylglycerol and a fatty acyl-CoA.

Reactions and transport
1. NADH + Dihydroxyacetone phosphate + Hydrogen Ion => NAD + Glycerol 3-phosphate; enzyme: Glycerol-3-phosphate dehydrogenase [NAD(+)], cytoplasmic (Gpd1)
2. Docosanoyl-CoA + Glycerol 3-phosphate => Coenzyme A + LPA(22:0/0:0); enzyme: Glycerol-3-phosphate acyltransferase 1, mitochondrial (Gpam)
3. Transport: LPA(22:0/0:0) [Mitochondrial Outer Membrane] => LPA(22:0/0:0) [Endoplasmic Reticulum Membrane]
4. Anteisotridecanoyl-CoA + LPA(22:0/0:0) => Coenzyme A + PA(22:0/a-13:0); enzyme: 1-acyl-sn-glycerol-3-phosphate acyltransferase beta (Agpat2)
5. PA(22:0/a-13:0) + Water => Phosphate + DG(22:0/a-13:0/0:0); enzyme: Phosphatidate phosphatase LPIN1 (Lpin1)
6. Anteisoheptadecanoyl-CoA + DG(22:0/a-13:0/0:0) => Coenzyme A + TG(22:0/a-13:0/a-17:0); enzyme: Diacylglycerol O-acyltransferase 1 (Dgat1)

Linked pathways
Glycolysis via Dihydroxyacetone phosphate

Proteins
Diacylglycerol O-acyltransferase 1 (Dgat1, Q9Z2A7); Glycerol-3-phosphate acyltransferase 1, mitochondrial (Gpam, Q61586); Phosphatidate phosphatase LPIN1 (Lpin1, Q91ZP3); 1-acyl-sn-glycerol-3-phosphate acyltransferase beta (Agpat2, Q8K3K7); Glycerol-3-phosphate dehydrogenase [NAD(+)], cytoplasmic (Gpd1, P13707)

Metabolites
Anteisoheptadecanoyl-CoA; Anteisotridecanoyl-CoA; Coenzyme A; DG(22:0/a-13:0/0:0); Dihydroxyacetone phosphate; Docosanoyl-CoA; Glycerol 3-phosphate; Hydrogen Ion; LPA(22:0/0:0); NAD; NADH; PA(22:0/a-13:0); Phosphate; TG(22:0/a-13:0/a-17:0); Water